Pathway: Fatty acid biosynthesis - Streptococcus agalactiae GD201008-001 (serotype Ia)
KEGG pathway sgc00061
Organism: Streptococcus agalactiae GD201008-001 (serotype Ia) (Prokaryotes > Bacteria > Bacilli > Streptococcus)
Derived from the reference map by orthology, which does not show that the pathway is active here.
Class: Metabolism > Lipid metabolism

Fatty acid biosynthesis, elongation (module M00083, complete in this genome):
1. Acetyl-[acyl-carrier protein] + Malonyl-[acyl-carrier protein] => Acetoacetyl-[acp]. Acetyl-[acyl-carrier protein] + Malonyl-[acyl-carrier protein] <=> Acetoacetyl-[acp] + CO2 + Acyl-carrier protein (R04355, EC 2.3.1.179). Catalysed by 3-oxoacyl-[acyl-carrier-protein] synthase II: fabF (A964_0355).
2. Acetoacetyl-[acp] <=> (3R)-3-Hydroxybutanoyl-[acyl-carrier protein]. (3R)-3-Hydroxybutanoyl-[acyl-carrier protein] + NADP+ <=> Acetoacetyl-[acp] + NADPH + H+ (R04533, EC 1.1.1.100). Catalysed by 3-oxoacyl-[acyl-carrier protein] reductase: fabG (A964_0354), fabG (A964_1451).
3. (3R)-3-Hydroxybutanoyl-[acyl-carrier protein] <=> But-2-enoyl-[acyl-carrier protein]. (3R)-3-Hydroxybutanoyl-[acyl-carrier protein] <=> But-2-enoyl-[acyl-carrier protein] + H2O (R04428, EC 4.2.1.59). Catalysed by 3-hydroxyacyl-[acyl-carrier-protein] dehydratase: fabZ (A964_0357), fabZ (A964_0662).
4. But-2-enoyl-[acyl-carrier protein] <=> Butyryl-[acp]. Butyryl-[acp] + NAD+ <=> But-2-enoyl-[acyl-carrier protein] + NADH + H+ (R04429, EC 1.3.1.9). Catalysed by enoyl-[acyl-carrier protein] reductase II: fabK (A964_0352).
5. Butyryl-[acp] + Malonyl-[acyl-carrier protein] => 3-Oxohexanoyl-[acp]. Butyryl-[acp] + Malonyl-[acyl-carrier protein] <=> 3-Oxohexanoyl-[acp] + CO2 + Acyl-carrier protein (R04952, EC 2.3.1.179). Catalysed by 3-oxoacyl-[acyl-carrier-protein] synthase II: fabF.
6. 3-Oxohexanoyl-[acp] <=> (3R)-3-Hydroxyhexanoyl-[acyl-carrier protein]. (3R)-3-Hydroxyhexanoyl-[acyl-carrier protein] + NADP+ <=> 3-Oxohexanoyl-[acp] + NADPH + H+ (R04953, EC 1.1.1.100). Catalysed by 3-oxoacyl-[acyl-carrier protein] reductase: fabG.
7. (3R)-3-Hydroxyhexanoyl-[acyl-carrier protein] <=> trans-Hex-2-enoyl-[acp]. (3R)-3-Hydroxyhexanoyl-[acyl-carrier protein] <=> trans-Hex-2-enoyl-[acp] + H2O (R04954, EC 4.2.1.59). Catalysed by 3-hydroxyacyl-[acyl-carrier-protein] dehydratase: fabZ.
8. trans-Hex-2-enoyl-[acp] <=> Hexanoyl-[acp]. Hexanoyl-[acp] + NAD+ <=> trans-Hex-2-enoyl-[acp] + NADH + H+ (R04955, EC 1.3.1.9). Catalysed by enoyl-[acyl-carrier protein] reductase II: fabK.
9. Hexanoyl-[acp] + Malonyl-[acyl-carrier protein] => 3-Oxooctanoyl-[acp]. Hexanoyl-[acp] + Malonyl-[acyl-carrier protein] <=> 3-Oxooctanoyl-[acp] + CO2 + Acyl-carrier protein (R04957, EC 2.3.1.179). Catalysed by 3-oxoacyl-[acyl-carrier-protein] synthase II: fabF.
10. 3-Oxooctanoyl-[acp] <=> (3R)-3-Hydroxyoctanoyl-[acyl-carrier protein]. (3R)-3-Hydroxyoctanoyl-[acyl-carrier protein] + NADP+ <=> 3-Oxooctanoyl-[acp] + NADPH + H+ (R04536, EC 1.1.1.100). Catalysed by 3-oxoacyl-[acyl-carrier protein] reductase: fabG.
11. (3R)-3-Hydroxyoctanoyl-[acyl-carrier protein] <=> trans-Oct-2-enoyl-[acp]. (3R)-3-Hydroxyoctanoyl-[acyl-carrier protein] <=> trans-Oct-2-enoyl-[acp] + H2O (R04537, EC 4.2.1.59). Catalysed by 3-hydroxyacyl-[acyl-carrier-protein] dehydratase: fabZ.
12. trans-Oct-2-enoyl-[acp] <=> Octanoyl-[acp]. Octanoyl-[acp] + NAD+ <=> trans-Oct-2-enoyl-[acp] + NADH + H+ (R04958, EC 1.3.1.9). Catalysed by enoyl-[acyl-carrier protein] reductase II: fabK.
13. Octanoyl-[acp] + Malonyl-[acyl-carrier protein] => 3-Oxodecanoyl-[acp]. Octanoyl-[acp] + Malonyl-[acyl-carrier protein] <=> 3-Oxodecanoyl-[acp] + CO2 + Acyl-carrier protein (R04960, EC 2.3.1.179). Catalysed by 3-oxoacyl-[acyl-carrier-protein] synthase II: fabF.
14. 3-Oxodecanoyl-[acp] <=> (3R)-3-Hydroxydecanoyl-[acyl-carrier protein]. (3R)-3-Hydroxydecanoyl-[acyl-carrier protein] + NADP+ <=> 3-Oxodecanoyl-[acp] + NADPH (R04534, EC 1.1.1.100). Catalysed by 3-oxoacyl-[acyl-carrier protein] reductase: fabG.
15. (3R)-3-Hydroxydecanoyl-[acyl-carrier protein] <=> trans-Dec-2-enoyl-[acp]. (3R)-3-Hydroxydecanoyl-[acyl-carrier protein] <=> trans-Dec-2-enoyl-[acp] + H2O (R04535, EC 4.2.1.59). Catalysed by 3-hydroxyacyl-[acyl-carrier-protein] dehydratase: fabZ.
16. trans-Dec-2-enoyl-[acp] <=> Decanoyl-[acp]. Decanoyl-[acp] + NAD+ <=> trans-Dec-2-enoyl-[acp] + NADH + H+ (R04961, EC 1.3.1.9). Catalysed by enoyl-[acyl-carrier protein] reductase II: fabK.
17. Decanoyl-[acp] + Malonyl-[acyl-carrier protein] => 3-Oxododecanoyl-[acp]. Decanoyl-[acp] + Malonyl-[acyl-carrier protein] <=> 3-Oxododecanoyl-[acp] + CO2 + Acyl-carrier protein (R04963, EC 2.3.1.179). Catalysed by 3-oxoacyl-[acyl-carrier-protein] synthase II: fabF.
18. 3-Oxododecanoyl-[acp] <=> (3R)-3-Hydroxydodecanoyl-[acyl-carrier protein]. (3R)-3-Hydroxydodecanoyl-[acyl-carrier protein] + NADP+ <=> 3-Oxododecanoyl-[acp] + NADPH + H+ (R04964, EC 1.1.1.100). Catalysed by 3-oxoacyl-[acyl-carrier protein] reductase: fabG.
19. (3R)-3-Hydroxydodecanoyl-[acyl-carrier protein] <=> trans-Dodec-2-enoyl-[acp]. (3R)-3-Hydroxydodecanoyl-[acyl-carrier protein] <=> trans-Dodec-2-enoyl-[acp] + H2O (R04965, EC 4.2.1.59). Catalysed by 3-hydroxyacyl-[acyl-carrier-protein] dehydratase: fabZ.
20. trans-Dodec-2-enoyl-[acp] <=> Dodecanoyl-[acyl-carrier protein]. Dodecanoyl-[acyl-carrier protein] + NAD+ <=> trans-Dodec-2-enoyl-[acp] + NADH + H+ (R04724, EC 1.3.1.9). Catalysed by enoyl-[acyl-carrier protein] reductase II: fabK.
21. Dodecanoyl-[acyl-carrier protein] + Malonyl-[acyl-carrier protein] => 3-Oxotetradecanoyl-[acp]. Dodecanoyl-[acyl-carrier protein] + Malonyl-[acyl-carrier protein] <=> 3-Oxotetradecanoyl-[acp] + CO2 + Acyl-carrier protein (R04726, EC 2.3.1.179). Catalysed by 3-oxoacyl-[acyl-carrier-protein] synthase II: fabF.
22. 3-Oxotetradecanoyl-[acp] <=> (3R)-3-Hydroxytetradecanoyl-[acyl-carrier protein]. (3R)-3-Hydroxytetradecanoyl-[acyl-carrier protein] + NADP+ <=> 3-Oxotetradecanoyl-[acp] + NADPH + H+ (R04566, EC 1.1.1.100). Catalysed by 3-oxoacyl-[acyl-carrier protein] reductase: fabG.
23. (3R)-3-Hydroxytetradecanoyl-[acyl-carrier protein] <=> trans-Tetradec-2-enoyl-[acp]. (3R)-3-Hydroxytetradecanoyl-[acyl-carrier protein] <=> trans-Tetradec-2-enoyl-[acp] + H2O (R04568, EC 4.2.1.59). Catalysed by 3-hydroxyacyl-[acyl-carrier-protein] dehydratase: fabZ.
24. trans-Tetradec-2-enoyl-[acp] <=> Tetradecanoyl-[acp]. Tetradecanoyl-[acp] + NAD+ <=> trans-Tetradec-2-enoyl-[acp] + NADH + H+ (R04966, EC 1.3.1.9). Catalysed by enoyl-[acyl-carrier protein] reductase II: fabK.
25. Tetradecanoyl-[acp] + Malonyl-[acyl-carrier protein] => 3-Oxohexadecanoyl-[acp]. Tetradecanoyl-[acp] + Malonyl-[acyl-carrier protein] <=> 3-Oxohexadecanoyl-[acp] + CO2 + Acyl-carrier protein (R04968, EC 2.3.1.179). Catalysed by 3-oxoacyl-[acyl-carrier-protein] synthase II: fabF.
26. 3-Oxohexadecanoyl-[acp] <=> (3R)-3-Hydroxypalmitoyl-[acyl-carrier protein]. (3R)-3-Hydroxypalmitoyl-[acyl-carrier protein] + NADP+ <=> 3-Oxohexadecanoyl-[acp] + NADPH + H+ (R04543, EC 1.1.1.100). Catalysed by 3-oxoacyl-[acyl-carrier protein] reductase: fabG.
27. (3R)-3-Hydroxypalmitoyl-[acyl-carrier protein] <=> trans-Hexadec-2-enoyl-[acp]. (3R)-3-Hydroxypalmitoyl-[acyl-carrier protein] <=> trans-Hexadec-2-enoyl-[acp] + H2O (R04544, EC 4.2.1.59). Catalysed by 3-hydroxyacyl-[acyl-carrier-protein] dehydratase: fabZ.
28. trans-Hexadec-2-enoyl-[acp] <=> Hexadecanoyl-[acp]. Hexadecanoyl-[acp] + NAD+ <=> trans-Hexadec-2-enoyl-[acp] + NADH + H+ (R04969, EC 1.3.1.9). Catalysed by enoyl-[acyl-carrier protein] reductase II: fabK.

Fatty acid biosynthesis, initiation (module M00082, complete in this genome):
1. Acetyl-CoA <=> Malonyl-CoA. ATP + Acetyl-CoA + HCO3- <=> ADP + Orthophosphate + Malonyl-CoA (R00742, EC 6.4.1.2). Catalysed by acetyl-CoA carboxylase, biotin carboxylase subunit: accC (A964_0358); acetyl-CoA carboxylase carboxyl transferase subunit alpha: accA (A964_0360); acetyl-CoA carboxylase carboxyl transferase subunit beta: accD (A964_0359); acetyl-CoA carboxylase biotin carboxyl carrier protein: bccP (A964_0356).
2. Malonyl-CoA => Malonyl-[acyl-carrier protein]. Malonyl-CoA + Acyl-carrier protein <=> CoA + Malonyl-[acyl-carrier protein] (R01626, EC 2.3.1.39). Catalysed by [acyl-carrier-protein] S-malonyltransferase: fabD (A964_0353).
3. From the substrate of step 1: Acetyl-CoA => Acetyl-[acyl-carrier protein]. Reaction R01624. No gene is listed for this step.
4. Acetyl-[acyl-carrier protein] + Malonyl-[acyl-carrier protein] => Acetoacetyl-[acp]. Reaction R04355 (fabF), as in step 1 of module M00083.
- Alternative to steps 3-4: Acetyl-CoA + Malonyl-[acyl-carrier protein] => Acetoacetyl-[acp]. Acetyl-CoA + Malonyl-[acyl-carrier protein] <=> Acetoacetyl-[acp] + CoA + CO2 (R10707, EC 2.3.1.180). Catalysed by 3-oxoacyl-[acyl-carrier-protein] synthase III: fabH (A964_0350).

Further reactions:
- Acyl-[acyl-carrier protein] + Malonyl-[acyl-carrier protein] => 3-Oxoacyl-[acyl-carrier protein]. Acyl-[acyl-carrier protein] + Malonyl-[acyl-carrier protein] <=> 3-Oxoacyl-[acyl-carrier protein] + CO2 + Acyl-carrier protein (R02768, EC 2.3.1.179). Catalysed by 3-oxoacyl-[acyl-carrier-protein] synthase II: fabF.
- 3-Oxoacyl-[acyl-carrier protein] <=> (3R)-3-Hydroxyacyl-[acyl-carrier protein]. (3R)-3-Hydroxyacyl-[acyl-carrier protein] + NADP+ <=> 3-Oxoacyl-[acyl-carrier protein] + NADPH + H+ (R02767, EC 1.1.1.100). Catalysed by 3-oxoacyl-[acyl-carrier protein] reductase: fabG.
- (3R)-3-Hydroxyacyl-[acyl-carrier protein] <=> trans-2,3-Dehydroacyl-[acyl-carrier protein]. (3R)-3-Hydroxyacyl-[acyl-carrier protein] <=> trans-2,3-Dehydroacyl-[acyl-carrier protein] + H2O (R10208, EC 4.2.1.59). Catalysed by 3-hydroxyacyl-[acyl-carrier-protein] dehydratase: fabZ.
- trans-2,3-Dehydroacyl-[acyl-carrier protein] <=> Acyl-[acyl-carrier protein]. Acyl-[acyl-carrier protein] + NAD+ <=> trans-2,3-Dehydroacyl-[acyl-carrier protein] + NADH + H+ (R01403, EC 1.3.1.9). Catalysed by enoyl-[acyl-carrier protein] reductase II: fabK.
- Hexadecanoyl-[acp] + Malonyl-[acyl-carrier protein] => 3-Oxostearoyl-[acp]. Hexadecanoyl-[acp] + Malonyl-[acyl-carrier protein] <=> 3-Oxostearoyl-[acp] + Acyl-carrier protein + CO2 (R07762, EC 2.3.1.179). Catalysed by 3-oxoacyl-[acyl-carrier-protein] synthase II: fabF.
- 3-Oxostearoyl-[acp] <=> (3R)-3-Hydroxyoctadecanoyl-[acyl-carrier protein]. 3-Oxostearoyl-[acp] + NADPH + H+ <=> (3R)-3-Hydroxyoctadecanoyl-[acyl-carrier protein] + NADP+ (R07763, EC 1.1.1.100). Catalysed by 3-oxoacyl-[acyl-carrier protein] reductase: fabG.
- (3R)-3-Hydroxyoctadecanoyl-[acyl-carrier protein] <=> (2E)-Octadecenoyl-[acp]. (3R)-3-Hydroxyoctadecanoyl-[acyl-carrier protein] <=> (2E)-Octadecenoyl-[acp] + H2O (R07764, EC 2.3.1.-, 4.2.1.-). Catalysed by 3-hydroxyacyl-[acyl-carrier-protein] dehydratase: fabZ.
- (2E)-Octadecenoyl-[acp] <=> Octadecanoyl-[acyl-carrier protein]. (2E)-Octadecenoyl-[acp] + NADH + H+ <=> Octadecanoyl-[acyl-carrier protein] + NAD+ (R07765, EC 1.3.1.9). Catalysed by enoyl-[acyl-carrier protein] reductase II: fabK.
- trans-Dec-2-enoyl-[acp] <=> cis-Dec-3-enoyl-[acp] (R07639, EC 5.3.3.14). Catalysed by trans-2-decenoyl-[acyl-carrier protein] isomerase: paaG (A964_0348).

Compounds on the reference map, across all species:
Acetyl-CoA; Malonyl-CoA; Palmitoyl-CoA; Acyl-[acyl-carrier protein]; Acyl-carrier protein; Hexadecanoic acid; Malonate; Long-chain fatty acid; 3-Oxoacyl-[acyl-carrier protein]; trans-2,3-Dehydroacyl-[acyl-carrier protein]; (9Z)-Octadecenoic acid; Oleoyl-[acyl-carrier protein]; Malonyl-[acyl-carrier protein]; (3R)-3-Hydroxyacyl-[acyl-carrier protein]; Octadecanoic acid; Decanoic acid; Dodecanoic acid; Long-chain acyl-CoA; Acetyl-[acyl-carrier protein]; Octadecanoyl-[acyl-carrier protein]; cis-Dec-3-enoyl-[acp]; But-2-enoyl-[acyl-carrier protein]; (3R)-3-Hydroxybutanoyl-[acyl-carrier protein]; (3R)-3-Hydroxydecanoyl-[acyl-carrier protein]; (3R)-3-Hydroxyoctanoyl-[acyl-carrier protein]; (3R)-3-Hydroxypalmitoyl-[acyl-carrier protein]; (3R)-3-Hydroxytetradecanoyl-[acyl-carrier protein]; Dodecanoyl-[acyl-carrier protein]; Acetoacetyl-[acp]; Butyryl-[acp]; 3-Oxohexanoyl-[acp]; (3R)-3-Hydroxyhexanoyl-[acyl-carrier protein]; trans-Hex-2-enoyl-[acp]; Hexanoyl-[acp]; 3-Oxooctanoyl-[acp]; trans-Oct-2-enoyl-[acp]; Octanoyl-[acp]; 3-Oxodecanoyl-[acp]; trans-Dec-2-enoyl-[acp]; Decanoyl-[acp]; 3-Oxododecanoyl-[acp]; (3R)-3-Hydroxydodecanoyl-[acyl-carrier protein]; trans-Dodec-2-enoyl-[acp]; 3-Oxotetradecanoyl-[acp]; trans-Tetradec-2-enoyl-[acp]; Tetradecanoyl-[acp]; 3-Oxohexadecanoyl-[acp]; trans-Hexadec-2-enoyl-[acp]; Hexadecanoyl-[acp]; Octanoic acid; Tetradecanoic acid; (9Z)-Hexadecenoic acid; 3-Oxostearoyl-[acp]; (3R)-3-Hydroxyoctadecanoyl-[acyl-carrier protein]; (2E)-Octadecenoyl-[acp]; Hexadecenoyl-[acyl-carrier protein]; Long-chain acyl-[acyl-carrier protein]; n-7 Unsaturated acyl-[acyl-carrier protein]

Modules complete in this genome:
- beta-Oxidation, acyl-CoA synthesis (M00086)
- Fatty acid biosynthesis, initiation (M00082)
- Fatty acid biosynthesis, elongation (M00083)

Related pathways:
- Citrate cycle (TCA cycle); Fatty acid degradation; Mycolic acid biosynthesis; Glycerolipid metabolism; Glycerophospholipid metabolism; Pyruvate metabolism; Lipoic acid metabolism
